Lactobacillus algidus DSM 15638 (Tjmoutinho/Lactobacillus): Glycolysis / Gluconeogenesis
Organism: Dellaglioa algida
18 reactions and 21 genes.
The model file names no subsystems; reactions are grouped by the subsystem or pathway that their identifiers have in BiGG, VMH, KEGG or MetaCyc, so a group may be only a fragment of its pathway.

1. ITP:oxaloacetate carboxy-lyase (adding ITP; phosphoenolpyruvate-forming), EC 4.1.1.32
   Oxaloacetate + ITP <-> CO2 + Phosphoenolpyruvate + IDP  (cytosol)
   Genes: 1423719_._4_._peg_._125

2. ATP:pyruvate 2-O-phosphotransferase, EC 2.7.1.40
   ATP + Pyruvate <-> ADP + Phosphoenolpyruvate + H+  (cytosol)
   Genes: 1423719_._4_._peg_._258

3. 2-phospho-D-glycerate hydro-lyase (phosphoenolpyruvate-forming), EC 4.2.1.11
   2-Phospho-D-glycerate <-> H2O + Phosphoenolpyruvate  (cytosol)
   Genes: 1423719_._4_._peg_._654

4. Salicin 6-phosphate glucohydrolase, EC 3.2.1.86
   H2O + Salicin-6P -> beta-D-Glucose 6-phosphate + Saligenin  (cytosol)
   Genes: (1423719_._4_._peg_._1036 or 1423719_._4_._peg_._1380 or 1423719_._4_._peg_._1383 or 1423719_._4_._peg_._336 or 1423719_._4_._peg_._482 or 1423719_._4_._peg_._978) or (1423719_._4_._peg_._1036 or 1423719_._4_._peg_._1380 or 1423719_._4_._peg_._1383 or 1423719_._4_._peg_._336 or 1423719_._4_._peg_._482 or 1423719_._4_._peg_._978)

5. beta-D-Glucose 6-phosphate ketol-isomerase, EC 5.3.1.9
   beta-D-Glucose 6-phosphate <-> D-fructose-6-phosphate  (cytosol)
   Genes: 1423719_._4_._peg_._722

6. ATP:beta-D-glucose 6-phosphotransferase, EC 2.7.1.1, 2.7.1.2
   ATP + beta-D-Glucose <-> ADP + H+ + beta-D-Glucose 6-phosphate  (cytosol)
   Genes: 1423719_._4_._peg_._88

7. alpha-D-Glucose 6-phosphate ketol-isomerase, EC 5.1.3.15, 5.3.1.9
   D-glucose-6-phosphate <-> beta-D-Glucose 6-phosphate  (cytosol)
   Genes: 1423719_._4_._peg_._722

8. D-Glyceraldehyde-3-phosphate:NAD+ oxidoreductase(phosphorylating), EC 1.2.1.12, 1.2.1.59
   NAD + Phosphate + Glyceraldehyde3-phosphate <-> NADH + H+ + 1,3-Bisphospho-D-glycerate  (cytosol)
   Genes: 1423719_._4_._peg_._651

9. ATP:3-phospho-D-glycerate 1-phosphotransferase, EC 2.7.2.3
   ATP + 3-Phosphoglycerate <-> ADP + 1,3-Bisphospho-D-glycerate  (cytosol)
   Genes: 1423719_._4_._peg_._652

10. 3-phospho-D-glycerate 1,2-phosphomutase, EC 5.4.2.1, 5.4.2.4
   H+ + 1,3-Bisphospho-D-glycerate <-> DPG  (cytosol)
   Genes: 1423719_._4_._peg_._623

11. GTP:oxaloacetate carboxy-lyase (adding GTP;phosphoenolpyruvate-forming), EC 4.1.1.32
   Oxaloacetate + GTP -> CO2 + GDP + Phosphoenolpyruvate  (cytosol)
   Genes: 1423719_._4_._peg_._125

12. (S)-Lactate:NAD+ oxidoreductase, EC 1.1.1.27
   NAD + L-Lactate <-> NADH + Pyruvate + H+  (cytosol)
   Genes: 1423719_._4_._peg_._1322 or 1423719_._4_._peg_._1322

13. pyruvate:thiamin diphosphate acetaldehydetransferase (decarboxylating), EC 1.2.4.1, 2.2.1.6, 4.1.1.1
   Pyruvate + TPP + H+ -> CO2 + 2-Hydroxyethyl-ThPP  (cytosol)
   Genes: 1423719_._4_._peg_._540

14. D-glyceraldehyde-3-phosphate aldose-ketose-isomerase, EC 5.3.1.1
   Glyceraldehyde3-phosphate <-> Glycerone-phosphate  (cytosol)
   Genes: 1423719_._4_._peg_._653

15. D-Glucose-1-phosphate:D-glucose-1-phosphate 6-phosphotransferase, EC 2.7.1.41
   2 H+ + 2 Glucose-1-phosphate <-> D-Glucose + alpha-D-glucose-1,6-biphosphate  (cytosol)
   Genes: 1423719_._4_._peg_._584

16. D-glucose 1-epimerase, EC 5.1.3.3
   D-Glucose <-> beta-D-Glucose  (cytosol)
   Genes: 1423719_._4_._peg_._1057

17. Arbutin 6-phosphate glucohydrolase, EC 3.2.1.86
   H2O + Arbutin-6P -> Quinol + beta-D-Glucose 6-phosphate  (cytosol)
   Genes: (1423719_._4_._peg_._1036 or 1423719_._4_._peg_._1380 or 1423719_._4_._peg_._1383 or 1423719_._4_._peg_._336 or 1423719_._4_._peg_._482 or 1423719_._4_._peg_._978) or (1423719_._4_._peg_._1036 or 1423719_._4_._peg_._1380 or 1423719_._4_._peg_._1383 or 1423719_._4_._peg_._336 or 1423719_._4_._peg_._482 or 1423719_._4_._peg_._978)

18. 2-Phospho-D-glycerate 2,3-phosphomutase, EC 5.4.2.1, 5.4.2.11, 5.4.2.12
   2-Phospho-D-glycerate <-> 3-Phosphoglycerate  (cytosol)
   Genes: 1423719_._4_._peg_._1180 or 1423719_._4_._peg_._412

Genes: 1423719_._4_._peg_._125, 1423719_._4_._peg_._258, 1423719_._4_._peg_._1036, 1423719_._4_._peg_._1380, 1423719_._4_._peg_._1383, 1423719_._4_._peg_._336, 1423719_._4_._peg_._482, 1423719_._4_._peg_._978, 1423719_._4_._peg_._651, 1423719_._4_._peg_._722, 1423719_._4_._peg_._1322, 1423719_._4_._peg_._653, 1423719_._4_._peg_._88, 1423719_._4_._peg_._584, 1423719_._4_._peg_._652, 1423719_._4_._peg_._1180, 1423719_._4_._peg_._412, 1423719_._4_._peg_._540, 1423719_._4_._peg_._654, 1423719_._4_._peg_._623, 1423719_._4_._peg_._1057